Pathway: Biosynthesis of secondary metabolites - Rathayibacter festucae (part 2 of 3)
KEGG pathway rfs01110
Organism: Rathayibacter festucae (Prokaryotes > Bacteria > Actinomycetota > Rathayibacter)
Genes are placed on KEGG's reference pathway by orthology. The organism may not use every step.

## Trehalose biosynthesis, D-glucose-1P => trehalose (module M00565, partly present)
Step 6: 1-alpha-D-[(1->4)-alpha-D-Glucosyl](n-1)-alpha-D-glucopyranoside <=> alpha,alpha-Trehalose. 1-alpha-D-[(1->4)-alpha-D-Glucosyl](n-1)-alpha-D-glucopyranoside + H2O <=> alpha,alpha-Trehalose + Maltodextrin (R11256, EC 3.2.1.141). Catalysed by maltooligosyltrehalose trehalohydrolase: treZ (C1I64_07885).

## Tryptophan biosynthesis, chorismate => tryptophan (module M00023, partly present)
Step 1: Chorismate <=> Anthranilate. Reaction R00985 or R00986. No gene is listed for this step.
Step 2: Anthranilate <=> N-(5-Phospho-D-ribosyl)anthranilate. N-(5-Phospho-D-ribosyl)anthranilate + Diphosphate <=> Anthranilate + 5-Phospho-alpha-D-ribose 1-diphosphate (R01073, EC 2.4.2.18). Catalysed by anthranilate phosphoribosyltransferase: trpD (C1I64_08760).
Step 3: N-(5-Phospho-D-ribosyl)anthranilate <=> 1-(2-Carboxyphenylamino)-1-deoxy-D-ribulose 5-phosphate (R03509, EC 5.3.1.24). Catalysed by phosphoribosyl isomerase A: C1I64_09690.
Step 4: 1-(2-Carboxyphenylamino)-1-deoxy-D-ribulose 5-phosphate <=> Indoleglycerol phosphate. 1-(2-Carboxyphenylamino)-1-deoxy-D-ribulose 5-phosphate <=> Indoleglycerol phosphate + CO2 + H2O (R03508, EC 4.1.1.48). Catalysed by indole-3-glycerol phosphate synthase: C1I64_08295.
Step 5: Indoleglycerol phosphate <=> L-Tryptophan. L-Serine + Indoleglycerol phosphate <=> L-Tryptophan + D-Glyceraldehyde 3-phosphate + H2O (R02722, EC 4.2.1.20). Catalysed by tryptophan synthase alpha chain: C1I64_08285; tryptophan synthase beta chain: trpB (C1I64_08290).

## Glyoxylate cycle (module M00012, partly present)
Step 1: Acetyl-CoA + Oxaloacetate <=> Citrate. Citrate + CoA <=> Acetyl-CoA + H2O + Oxaloacetate (R00351, EC 2.3.3.1). Catalysed by citrate synthase: C1I64_03085.
Step 2: Citrate <=> cis-Aconitate. Citrate <=> cis-Aconitate + H2O (R01325, EC 4.2.1.3). Catalysed by aconitate hydratase: acnA (C1I64_05675).
Step 3: cis-Aconitate <=> Isocitrate. Isocitrate <=> cis-Aconitate + H2O (R01900, EC 4.2.1.3). Catalysed by aconitate hydratase: acnA.
Step 4: Isocitrate <=> Glyoxylate. Reaction R00479. No gene is listed for this step.
Step 5: Acetyl-CoA + Glyoxylate => (S)-Malate. Reaction R00472 or R00473 then R10612. No gene is listed for this step.
Step 6: (S)-Malate <=> Oxaloacetate. (S)-Malate + NAD+ <=> Oxaloacetate + NADH + H+ (R00342, EC 1.1.1.37). Catalysed by malate dehydrogenase: C1I64_13760.

## Pantothenate biosynthesis, valine/L-aspartate => pantothenate (module M00119, partly present)
Step 1: L-Valine <=> 3-Methyl-2-oxobutanoic acid. Reaction R01214 (C1I64_10295), as in step 5 of module M00019.
Step 2: 3-Methyl-2-oxobutanoic acid <=> 2-Dehydropantoate. 5,10-Methylenetetrahydrofolate + 3-Methyl-2-oxobutanoic acid + H2O <=> Tetrahydrofolate + 2-Dehydropantoate (R01226, EC 2.1.2.11). Catalysed by 3-methyl-2-oxobutanoate hydroxymethyltransferase: panB (C1I64_05550).
Step 3: 2-Dehydropantoate <=> (R)-Pantoate. (R)-Pantoate + NADP+ <=> 2-Dehydropantoate + NADPH + H+ (R02472, EC 1.1.1.169). Catalysed by 2-dehydropantoate 2-reductase: C1I64_03525, C1I64_07395, C1I64_09210.
Step 4: New starting compound: L-Aspartate <=> beta-Alanine. Reaction R00489. No gene is listed for this step.
Step 5: (R)-Pantoate + beta-Alanine <=> Pantothenate. ATP + (R)-Pantoate + beta-Alanine <=> AMP + Diphosphate + Pantothenate (R02473, EC 6.3.2.1). Catalysed by pantoate--beta-alanine ligase: C1I64_13600.

## Phenylalanine biosynthesis, chorismate => phenylpyruvate => phenylalanine (module M00024, partly present)
Step 1: Chorismate <=> Prephenate (R01715, EC 5.4.99.5). Catalysed by chorismate mutase: C1I64_15490.
Step 2: Prephenate <=> Phenylpyruvate. Prephenate <=> Phenylpyruvate + H2O + CO2 (R01373, EC 4.2.1.51). Catalysed by prephenate dehydratase: C1I64_00505.
Step 3: Phenylpyruvate <=> L-Phenylalanine. L-Phenylalanine + 2-Oxoglutarate <=> Phenylpyruvate + L-Glutamate (R00694, EC 2.6.1.1, 2.6.1.9). Catalysed by aspartate aminotransferase: C1I64_12185; histidinol-phosphate aminotransferase: C1I64_09705, hisC.

## Further reactions
  OPC8-CoA <=> trans-2-Enoyl-OPC8-CoA. OPC8-CoA + FAD <=> trans-2-Enoyl-OPC8-CoA + FADH2 (R07888, EC 1.3.3.6). Catalysed by acyl-CoA oxidase: C1I64_13765.
  3-Oxo-OPC8-CoA <=> OPC6-CoA. OPC6-CoA + Acetyl-CoA <=> CoA + 3-Oxo-OPC8-CoA (R07891, EC 2.3.1.16). Catalysed by acetyl-CoA acyltransferase: C1I64_05690.
  OPC6-CoA <=> trans-2-Enoyl-OPC6-CoA. OPC6-CoA + FAD <=> trans-2-Enoyl-OPC6-CoA + FADH2 (R07892, EC 1.3.3.6). Catalysed by acyl-CoA oxidase: C1I64_13765.
  3-Oxo-OPC6-CoA <=> OPC4-CoA. OPC4-CoA + Acetyl-CoA <=> CoA + 3-Oxo-OPC6-CoA (R07895, EC 2.3.1.16). Catalysed by acetyl-CoA acyltransferase: C1I64_05690.
  OPC4-CoA <=> trans-2-Enoyl-OPC4-CoA. OPC4-CoA + FAD <=> trans-2-Enoyl-OPC4-CoA + FADH2 (R07896, EC 1.3.3.6). Catalysed by acyl-CoA oxidase: C1I64_13765.
  3-Oxo-OPC4-CoA <=> (+)-7-Isojasmonic acid CoA. (+)-7-Isojasmonic acid CoA + Acetyl-CoA <=> CoA + 3-Oxo-OPC4-CoA (R07899, EC 2.3.1.16). Catalysed by acetyl-CoA acyltransferase: C1I64_05690.
  Acetyl-CoA <=> Acetoacetyl-CoA. 2 Acetyl-CoA <=> CoA + Acetoacetyl-CoA (R00238, EC 2.3.1.16, 2.3.1.9). Catalysed by acetyl-CoA C-acetyltransferase: C1I64_01940; acetyl-CoA acyltransferase: C1I64_05690.
  trans-Anhydromevalonate 5-phosphate <=> Isopentenyl phosphate. trans-Anhydromevalonate 5-phosphate <=> Isopentenyl phosphate + CO2 (R12895, EC 4.1.1.126). Catalysed by flavin prenyltransferase: C1I64_15415.
  Chorismate <=> 2-Amino-2-deoxyisochorismate. 2-Amino-2-deoxyisochorismate + L-Glutamate <=> Chorismate + L-Glutamine (R08956, EC 2.6.1.86). Catalysed by 2-amino-4-deoxychorismate synthase: C1I64_12250.
  2-Phosphoglycolate <=> Glycolate. 2-Phosphoglycolate + H2O <=> Glycolate + Orthophosphate (R01334, EC 3.1.3.18). Catalysed by phosphoglycolate phosphatase: C1I64_16040.
  Glycolate + Oxygen <=> Glyoxylate + Hydrogen peroxide (R00475, EC 1.1.3.15). Catalysed by glycolate dehydrogenase FAD-linked subunit: C1I64_08725, C1I64_09200, C1I64_10105.
  Hydrogen peroxide <=> Oxygen. 2 Hydrogen peroxide <=> Oxygen + 2 H2O (R00009, EC 1.11.1.6). Catalysed by catalase: C1I64_15255.
  Glyoxylate + L-Glutamate <=> 2-Oxoglutarate + Glycine. Glycine + 2-Oxoglutarate <=> Glyoxylate + L-Glutamate (R00372, EC 2.6.1.-). Catalysed by 2-aminoadipate transaminase: C1I64_16350.
  Glycine <=> L-Serine. 5,10-Methylenetetrahydrofolate + Glycine + H2O <=> Tetrahydrofolate + L-Serine (R00945, EC 2.1.2.1). Catalysed by glycine hydroxymethyltransferase: C1I64_01290.
  Glycine <=> Ammonia. Glycine + Tetrahydrofolate + NAD+ <=> 5,10-Methylenetetrahydrofolate + Ammonia + CO2 + NADH + H+ (R01221, EC 1.4.1.27). Catalysed by glycine cleavage system P protein (glycine dehydrogenase): gcvP (C1I64_03015); dihydrolipoyl dehydrogenase: lpdA (C1I64_05590), lpdA (C1I64_15755); glycine cleavage system T protein (aminomethyltransferase): gcvT (C1I64_03005); glycine cleavage system H protein: gcvH (C1I64_03010).
  4-Hydroxy-3-polyprenylbenzoate <=> 2-Polyprenylphenol. 2-Polyprenylphenol + CO2 <=> 4-Hydroxy-3-polyprenylbenzoate (R04985, EC 4.1.1.98). Catalysed by flavin prenyltransferase: C1I64_15415.
  2-Methoxy-6-all-trans-polyprenyl-1,4-benzoquinol <=> 5-Methoxy-2-methyl-3-(all-trans-polyprenyl)benzene-1,4-diol. S-Adenosyl-L-methionine + 2-Methoxy-6-all-trans-polyprenyl-1,4-benzoquinol <=> S-Adenosyl-L-homocysteine + 5-Methoxy-2-methyl-3-(all-trans-polyprenyl)benzene-1,4-diol (R09737, EC 2.1.1.201). Catalysed by demethylmenaquinone methyltransferase / 2-methoxy-6-polyprenyl-1,4-benzoquinol methylase: C1I64_12405.
  D-Fructose 6-phosphate <=> D-Mannose 6-phosphate. D-Mannose 6-phosphate <=> D-Fructose 6-phosphate (R00772, EC 5.3.1.8). Catalysed by mannose-6-phosphate isomerase: manA (C1I64_02465).
  D-Mannose 6-phosphate <=> D-Mannose 1-phosphate (R01818, EC 5.4.2.8). Catalysed by phosphomannomutase: C1I64_02250.
  D-Mannose 1-phosphate <=> GDP-mannose. GTP + D-Mannose 1-phosphate <=> Diphosphate + GDP-mannose (R00885, EC 2.7.7.13). Catalysed by mannose-1-phosphate guanylyltransferase: C1I64_02175.
  L-Galactose <=> L-Galactono-1,4-lactone. L-Galactose + NAD+ <=> L-Galactono-1,4-lactone + NADH + H+ (R07675, EC 1.1.1.122). Catalysed by D-threo-aldose 1-dehydrogenase: C1I64_12950.
  Uroporphyrinogen III <=> Precorrin 2. 2 S-Adenosyl-L-methionine + Uroporphyrinogen III <=> 2 S-Adenosyl-L-homocysteine + Precorrin 2 (R03194, EC 2.1.1.107). Catalysed by uroporphyrin-III C-methyltransferase: cobA (C1I64_11865).
  Anthraniloyl-CoA <=> 2-Methylquinolin-4-ol. Anthraniloyl-CoA + 2 Malonyl-CoA <=> 2-Methylquinolin-4-ol + 3 CO2 + 3 CoA (R12049, EC 2.3.1.-). Catalysed by acyl carrier protein: C1I64_04245.
  Indoleglycerol phosphate <=> Indole. Indoleglycerol phosphate <=> Indole + D-Glyceraldehyde 3-phosphate (R02340, EC 4.2.1.20). Catalysed by tryptophan synthase alpha chain: C1I64_08285; tryptophan synthase beta chain: trpB.
  L-Methionine <=> S-Adenosyl-L-methionine. Orthophosphate + Diphosphate + S-Adenosyl-L-methionine <=> ATP + L-Methionine + H2O (R00177, EC 2.5.1.6). Catalysed by S-adenosylmethionine synthetase: C1I64_08350.
  L-Arogenate <=> L-Phenylalanine. L-Arogenate <=> L-Phenylalanine + H2O + CO2 (R00691, EC 4.2.1.51). Catalysed by prephenate dehydratase: C1I64_00505.
  trans,trans-Farnesyl diphosphate <=> di-trans,poly-cis-Undecaprenyl diphosphate. trans,trans-Farnesyl diphosphate + 8 Isopentenyl diphosphate <=> di-trans,poly-cis-Undecaprenyl diphosphate + 8 Diphosphate (R06447, EC 2.5.1.31). Catalysed by undecaprenyl diphosphate synthase: C1I64_04075.
  Acyl-carrier protein + Malonyl-CoA <=> Malonyl-[acyl-carrier protein]. Malonyl-CoA + Acyl-carrier protein <=> CoA + Malonyl-[acyl-carrier protein] (R01626, EC 2.3.1.39). Catalysed by [acyl-carrier-protein] S-malonyltransferase: C1I64_04255.
  Acetyl-CoA <=> Malonyl-CoA. ATP + Acetyl-CoA + HCO3- <=> ADP + Orthophosphate + Malonyl-CoA (R00742, EC 6.4.1.2). Catalysed by acetyl-CoA/propionyl-CoA/long-chain acyl-CoA carboxylase, biotin carboxylase, biotin carboxyl carrier protein: C1I64_02270.
  Acetate <=> Acetyl-CoA. ATP + Acetate + CoA <=> AMP + Diphosphate + Acetyl-CoA (R00235, EC 6.2.1.1). Catalysed by acetyl-CoA synthetase: acs (C1I64_11400), acs (C1I64_15780), C1I64_17600.
  Propanoyl-CoA + Acetyl-CoA <=> 2-Methylacetoacetyl-CoA. Propanoyl-CoA + Acetyl-CoA <=> CoA + 2-Methylacetoacetyl-CoA (R00927, EC 2.3.1.16). Catalysed by acetyl-CoA acyltransferase: C1I64_05690.
  cis-beta-D-Glucosyl-2-hydroxycinnamate <=> cis-2-Hydroxycinnamate. cis-beta-D-Glucosyl-2-hydroxycinnamate + H2O <=> cis-2-Hydroxycinnamate + D-Glucose (R04998, EC 3.2.1.21). Catalysed by beta-glucosidase: C1I64_07860, C1I64_12540, C1I64_12970; beta-glucosidase: C1I64_00395, C1I64_06320, C1I64_10815.
  Acetaldehyde <=> Acetate. Acetaldehyde + NADP+ + H2O <=> Acetate + NADPH + H+ (R00711, EC 1.2.1.-). Catalysed by aldehyde dehydrogenase: C1I64_12745.
  Malonyl-CoA <=> Dodecanoyl-[acyl-carrier protein]. Malonyl-CoA + Acetyl-CoA <=> Dodecanoyl-[acyl-carrier protein] (R11671). Catalysed by 3-oxoacyl-[acyl-carrier protein] reductase: C1I64_06550, C1I64_07365, C1I64_16020, C1I64_19005; [acyl-carrier-protein] S-malonyltransferase: C1I64_04255.
  L-Aspartate <=> Oxaloacetate. L-Aspartate + 2-Oxoglutarate <=> Oxaloacetate + L-Glutamate (R00355, EC 2.6.1.1). Catalysed by aspartate aminotransferase: C1I64_12185.
  Phosphoenolpyruvate + Glycerone <=> Pyruvate + Glycerone phosphate (R01012, EC 2.7.1.121). Catalysed by phosphoenolpyruvate---glycerone phosphotransferase subunit DhaK: C1I64_08755.
  Pyruvate <=> Phosphoenolpyruvate. ATP + Pyruvate <=> ADP + Phosphoenolpyruvate (R00200, EC 2.7.1.40). Catalysed by pyruvate kinase: pyk (C1I64_08265).
  Pyruvate <=> Acetyl-CoA. Pyruvate + CoA + NAD+ <=> Acetyl-CoA + CO2 + NADH + H+ (R00209, EC 1.2.1.104). Catalysed by pyruvate dehydrogenase E1 component: aceE (C1I64_04265); dihydrolipoyl dehydrogenase: lpdA; pyruvate dehydrogenase E2 component (dihydrolipoyllysine-residue acetyltransferase): sucB (C1I64_05585).
  Oxaloacetate <=> Phosphoenolpyruvate. GTP + Oxaloacetate <=> GDP + Phosphoenolpyruvate + CO2 (R00431, EC 4.1.1.32). Catalysed by phosphoenolpyruvate carboxykinase (GTP): C1I64_02015.
  Oxaloacetate <=> Phosphoenolpyruvate. ITP + Oxaloacetate <=> IDP + Phosphoenolpyruvate + CO2 (R00726, EC 4.1.1.32). Catalysed by phosphoenolpyruvate carboxykinase (GTP): C1I64_02015.
  4-Coumarate <=> 4-Hydroxystyrene. 4-Coumarate <=> 4-Hydroxystyrene + CO2 (R02952, EC 4.1.1.102). Catalysed by flavin prenyltransferase: C1I64_15415.
  Dopamine <=> 3,4-Dihydroxyphenylacetaldehyde. Dopamine + H2O + Oxygen <=> 3,4-Dihydroxyphenylacetaldehyde + Ammonia + Hydrogen peroxide (R04300, EC 1.4.3.21). Catalysed by primary-amine oxidase: C1I64_11765, C1I64_17145.
  (S)-4-Hydroxymandelate <=> 4-Hydroxyphenylglyoxylate. (S)-4-Hydroxymandelate + Oxygen <=> 4-Hydroxyphenylglyoxylate + Hydrogen peroxide (R06633, EC 1.1.3.46). Catalysed by 4-hydroxymandelate oxidase: C1I64_00520.
  L-Tyrosine <=> 3-(4-Hydroxyphenyl)pyruvate. L-Tyrosine + 2-Oxoglutarate <=> 3-(4-Hydroxyphenyl)pyruvate + L-Glutamate (R00734, EC 2.6.1.1, 2.6.1.9). Catalysed by aspartate aminotransferase: C1I64_12185; histidinol-phosphate aminotransferase: C1I64_09705, hisC.
  Isopentenyl diphosphate + Geranyl diphosphate <=> 2-cis,6-trans-Farnesyl diphosphate. Geranyl diphosphate + Isopentenyl diphosphate <=> 2-cis,6-trans-Farnesyl diphosphate + Diphosphate (R08528, EC 2.5.1.68). Catalysed by short-chain Z-isoprenyl diphosphate synthase: C1I64_02840.
  Dimethylallyl diphosphate <=> tRNA containing 6-isopentenyladenosine. Dimethylallyl diphosphate + tRNA adenine <=> Diphosphate + tRNA containing 6-isopentenyladenosine (R01122, EC 2.5.1.75). Catalysed by tRNA dimethylallyltransferase: C1I64_09735.
  Dimethylallyl diphosphate <=> 1-Hydroxy-2-methyl-2-butenyl 4-diphosphate. Dimethylallyl diphosphate + 2 Oxidized ferredoxin + H2O <=> 1-Hydroxy-2-methyl-2-butenyl 4-diphosphate + 2 Reduced ferredoxin + 2 H+ (R08210, EC 1.17.7.4). Catalysed by 4-hydroxy-3-methylbut-2-en-1-yl diphosphate reductase: C1I64_02890.
  Menaquinone <=> Menaquinol. Menaquinone + H+ + NADH <=> Menaquinol + NAD+ (R02964, EC 1.6.5.2). Catalysed by NAD(P)H dehydrogenase (quinone): C1I64_06065, C1I64_16725; NAD(P)H dehydrogenase (quinone): C1I64_06185, C1I64_12350, C1I64_15895.
  6-Amino-6-deoxyfutalosine <=> Futalosine. 6-Amino-6-deoxyfutalosine + H2O <=> Futalosine + Ammonia (R10695, EC 3.5.4.40). Catalysed by aminodeoxyfutalosine deaminase: C1I64_16490.
  Phylloquinol <=> Phylloquinone. Phylloquinone + NADH + H+ <=> Phylloquinol + NAD+ (R03816, EC 1.6.5.2). Catalysed by NAD(P)H dehydrogenase (quinone): C1I64_06065, C1I64_16725; NAD(P)H dehydrogenase (quinone): C1I64_06185, C1I64_12350, C1I64_15895.
  (S)-2-Acetolactate <=> (R)-Acetoin. (S)-2-Acetolactate <=> (R)-Acetoin + CO2 (R02948, EC 4.1.1.5). Catalysed by acetolactate decarboxylase: C1I64_05520.
  L-Valine <=> 3-Methyl-2-oxobutanoic acid. L-Valine + Pyruvate <=> 3-Methyl-2-oxobutanoic acid + L-Alanine (R01215, EC 2.6.1.66). Catalysed by alanine-synthesizing transaminase: C1I64_19895.
  2-Oxoglutarate <=> Succinyl-CoA. 2-Oxoglutarate + CoA + NAD+ <=> Succinyl-CoA + CO2 + NADH + H+ (R08549, EC 1.2.1.105). Catalysed by dihydrolipoyl dehydrogenase: lpdA; multifunctional 2-oxoglutarate metabolism enzyme: kgd (C1I64_02655).
  L-Glutamate <=> 2-Oxoglutarate. 2 L-Glutamate + NADP+ <=> L-Glutamine + 2-Oxoglutarate + NADPH + H+ (R00114, EC 1.4.1.13). Catalysed by glutamate synthase (NADPH) large chain: C1I64_08275; glutamate synthase (NADPH) small chain: gltD (C1I64_08270).
  L-Glutamate <=> L-Glutamyl 5-phosphate. ATP + L-Glutamate <=> ADP + L-Glutamyl 5-phosphate (R00239, EC 2.7.2.11). Catalysed by glutamate 5-kinase: proB (C1I64_07855).
  L-Glutamate <=> N-Acetyl-L-glutamate. Acetyl-CoA + L-Glutamate <=> CoA + N-Acetyl-L-glutamate (R00259, EC 2.3.1.1). Catalysed by amino-acid N-acetyltransferase: C1I64_13540; glutamate N-acetyltransferase / amino-acid N-acetyltransferase: C1I64_09620; N-acetylglutamate synthase: C1I64_15750.
  N-Acetyl-L-glutamate <=> N-Acetyl-L-glutamate 5-phosphate. ATP + N-Acetyl-L-glutamate <=> ADP + N-Acetyl-L-glutamate 5-phosphate (R02649, EC 2.7.2.8). Catalysed by acetylglutamate kinase: argB (C1I64_09615).
  Uroporphyrinogen I <=> Coproporphyrinogen I. Uroporphyrinogen I <=> Coproporphyrinogen I + 4 CO2 (R04972, EC 4.1.1.37). Catalysed by uroporphyrinogen decarboxylase: C1I64_19680.
  Coproporphyrinogen III <=> Coproporphyrin III. Coproporphyrinogen III + 3 Oxygen <=> Coproporphyrin III + 3 Hydrogen peroxide (R04178, EC 1.3.3.15). Catalysed by protoporphyrinogen/coproporphyrinogen III oxidase: hemG.
  Protoporphyrin <=> Magnesium protoporphyrin. ATP + Protoporphyrin + Magnesium cation + H2O <=> ADP + Orthophosphate + Magnesium protoporphyrin + 2 H+ (R03877, EC 6.6.1.1). Catalysed by magnesium chelatase subunit I: C1I64_13820.
  Heme <=> Heme O. Heme + H2O + trans,trans-Farnesyl diphosphate <=> Heme O + Diphosphate (R07411, EC 2.5.1.141). Catalysed by heme o synthase: C1I64_08060.
  Heme O <=> Heme A. Heme O + H2O + 2 Acceptor <=> Heme A + 2 Reduced acceptor (R07412, EC 1.17.99.9). Catalysed by heme a synthase: C1I64_08055.
  Heme <=> Biliverdin. Heme + 6 Reduced ferredoxin + 3 Oxygen + 6 H+ <=> Biliverdin + Fe2+ + CO + 6 Oxidized ferredoxin + 3 H2O (R11579, EC 1.14.15.20). Catalysed by heme oxygenase (biliverdin-producing, ferredoxin): C1I64_19535.
  3-Phospho-D-glycerate <=> 3-Phospho-D-glyceroyl phosphate. ATP + 3-Phospho-D-glycerate <=> ADP + 3-Phospho-D-glyceroyl phosphate (R01512, EC 2.7.2.3). Catalysed by phosphoglycerate kinase: pgk (C1I64_08110).
  3-Phospho-D-glycerate <=> 3-Phosphonooxypyruvate. 3-Phospho-D-glycerate + NAD+ <=> 3-Phosphonooxypyruvate + NADH + H+ (R01513, EC 1.1.1.95). Catalysed by D-3-phosphoglycerate dehydrogenase / 2-oxoglutarate reductase: C1I64_10320.
  L-Serine <=> Pyruvate. L-Serine <=> Pyruvate + Ammonia (R00220, EC 4.3.1.17, 4.3.1.19). Catalysed by L-serine dehydratase: C1I64_11065; threonine dehydratase: C1I64_02810.
  L-Serine <=> O-Phospho-L-serine. O-Phospho-L-serine + H2O <=> L-Serine + Orthophosphate (R00582, EC 3.1.3.3). Catalysed by phosphoserine phosphatase: serB (C1I64_07980).
  O-Phospho-L-serine <=> 3-Phosphonooxypyruvate. O-Phospho-L-serine + 2-Oxoglutarate <=> 3-Phosphonooxypyruvate + L-Glutamate (R04173, EC 2.6.1.52). Catalysed by phosphoserine aminotransferase: C1I64_01620.
  L-Serine <=> L-Cysteine. L-Serine + Hydrogen sulfide <=> L-Cysteine + H2O (R00891, EC 4.2.1.22). Catalysed by cystathionine beta-synthase: C1I64_11905.
  L-Serine <=> L-Cystathionine. L-Serine + L-Homocysteine <=> L-Cystathionine + H2O (R01290, EC 4.2.1.22). Catalysed by cystathionine beta-synthase: C1I64_11905.
  2-(2'-Methylthio)ethylmalic acid <=> 3-(2'-Methylthio)ethylmalic acid (R08620, EC 4.2.1.170). Catalysed by 3-isopropylmalate/(R)-2-methylmalate dehydratase large subunit: leuC.
  2-Oxo-5-methylthiopentanoic acid <=> Homomethionine. 2-Oxo-5-methylthiopentanoic acid + L-Amino acid <=> Homomethionine + 2-Oxo acid (R08622, EC 2.6.1.-). Catalysed by branched-chain amino acid aminotransferase: C1I64_10295.
  L-Homocysteine <=> L-Methionine. 5-Methyltetrahydropteroyltri-L-glutamate + L-Homocysteine <=> Tetrahydropteroyltri-L-glutamate + L-Methionine (R04405, EC 2.1.1.14). Catalysed by 5-methyltetrahydropteroyltriglutamate--homocysteine methyltransferase: C1I64_07245.
  D-Glycerate <=> 2-Phospho-D-glycerate. D-Glycerate + ATP <=> 2-Phospho-D-glycerate + ADP (R08572, EC 2.7.1.165). Catalysed by glycerate 2-kinase: C1I64_11850.
  2-Phospho-D-glycerate <=> Phosphoenolpyruvate. 2-Phospho-D-glycerate <=> Phosphoenolpyruvate + H2O (R00658, EC 4.2.1.11). Catalysed by enolase 1/2/3: C1I64_10860.
  2-Phospho-D-glycerate <=> 3-Phospho-D-glycerate (R01518, EC 5.4.2.11). Catalysed by 2,3-bisphosphoglycerate-dependent phosphoglycerate mutase: C1I64_01480; 2,3-bisphosphoglycerate-dependent phosphoglycerate mutase: C1I64_15555.
  Ammonia <=> L-Glutamine. L-Glutamine + H2O <=> L-Glutamate + Ammonia (R00256, EC 3.5.1.2, 6.3.5.5). Catalysed by glutaminase: glsA (C1I64_18775); carbamoyl-phosphate synthase large subunit: carB; carbamoyl-phosphate synthase small subunit: C1I64_08380; phosphoribosylformylglycinamidine synthase subunit PurQ / glutaminase: C1I64_15280.
  L-Proline <=> (S)-1-Pyrroline-5-carboxylate. L-Proline + NAD+ <=> (S)-1-Pyrroline-5-carboxylate + NADH + H+ (R01248, EC 1.5.1.2). Catalysed by pyrroline-5-carboxylate reductase: C1I64_12620.
  L-Proline <=> (S)-1-Pyrroline-5-carboxylate. L-Proline + NADP+ <=> (S)-1-Pyrroline-5-carboxylate + NADPH + H+ (R01251, EC 1.5.1.2). Catalysed by pyrroline-5-carboxylate reductase: C1I64_12620.
  L-Proline <=> (S)-1-Pyrroline-5-carboxylate. L-Proline + Quinone <=> (S)-1-Pyrroline-5-carboxylate + Hydroquinone (R01253, EC 1.5.5.2). Catalysed by RHH-type transcriptional regulator, proline utilization regulon repressor / proline dehydrogenase / delta 1-pyrroline-5-carboxylate dehydrogenase: C1I64_18915, C1I64_19805.
  ATP + Glycerol <=> ADP + sn-Glycerol 3-phosphate (R00847, EC 2.7.1.30). Catalysed by glycerol kinase: glpK (C1I64_02045).
  Links sn-Glycerol 3-phosphate and Glycerol. sn-Glycerol 3-phosphate + H2O <=> Glycerol + Orthophosphate (R00841, EC 3.1.3.21). Catalysed by glycerol-1-phosphatase: C1I64_15225.
  Links Triacylglycerol and 1,2-Diacyl-sn-glycerol. Triacylglycerol + H2O <=> 1,2-Diacyl-sn-glycerol + Fatty acid (R02250, EC 3.1.1.3). Catalysed by triacylglycerol lipase: C1I64_00680, C1I64_15545.
  Phosphatidate <=> CDP-diacylglycerol. CTP + Phosphatidate <=> Diphosphate + CDP-diacylglycerol (R01799, EC 2.7.7.41). Catalysed by phosphatidate cytidylyltransferase: C1I64_04950.
  Phosphatidate <=> 1-Acyl-sn-glycerol 3-phosphate. Phosphatidate + CoA <=> 1-Acyl-sn-glycerol 3-phosphate + Acyl-CoA (R02241, EC 2.3.1.51). Catalysed by 1-acyl-sn-glycerol-3-phosphate acyltransferase: C1I64_03455, C1I64_08955.
  Phosphatidylcholine <=> 1,2-Diacyl-sn-glycerol. Phosphatidylcholine + H2O <=> 1,2-Diacyl-sn-glycerol + Choline phosphate (R01312, EC 3.1.4.3). Catalysed by phospholipase C: C1I64_05110.
  1,2-Diacyl-sn-glycerol <=> Phosphatidate. ATP + 1,2-Diacyl-sn-glycerol <=> ADP + Phosphatidate (R02240, EC 2.7.1.107). Catalysed by diacylglycerol kinase (ATP): C1I64_13660, C1I64_19300.
  Links Triacylglycerol and 1,2-Diacyl-sn-glycerol. Triacylglycerol + CoA <=> 1,2-Diacyl-sn-glycerol + Acyl-CoA (R02251, EC 2.3.1.20). Catalysed by wax synthase / diacylglycerol O-acyltransferase: C1I64_18650.
  Phosphatidylethanolamine <=> 1,2-Diacyl-sn-glycerol. Phosphatidylethanolamine + H2O <=> 1,2-Diacyl-sn-glycerol + Ethanolamine phosphate (R02052, EC 3.1.4.3). Catalysed by phospholipase C: C1I64_05110.
  ADP <=> ATP. ATP + NDP <=> ADP + Nucleoside triphosphate (R00331, EC 2.7.4.6). Catalysed by nucleoside-diphosphate kinase: C1I64_05455.
  L-Ornithine <=> L-Glutamate 5-semialdehyde. L-Ornithine + 2-Oxoglutarate <=> L-Glutamate 5-semialdehyde + L-Glutamate (R00667, EC 2.6.1.13). Catalysed by ornithine--oxo-acid transaminase: rocD (C1I64_14685).
  L-Glutamate 5-semialdehyde <=> L-Glutamyl 5-phosphate. L-Glutamate 5-semialdehyde + Orthophosphate + NADP+ <=> L-Glutamyl 5-phosphate + NADPH + H+ (R03313, EC 1.2.1.41). Catalysed by glutamate-5-semialdehyde dehydrogenase: C1I64_05490.
  N-Acetyl-L-glutamate 5-semialdehyde <=> N-Acetyl-L-glutamate 5-phosphate. N-Acetyl-L-glutamate 5-semialdehyde + Orthophosphate + NADP+ <=> N-Acetyl-L-glutamate 5-phosphate + NADPH + H+ (R03443, EC 1.2.1.38). Catalysed by N-acetyl-gamma-glutamyl-phosphate reductase: C1I64_09625.
  N-Methylputrescine <=> 1-Methylpyrrolinium. N-Methylputrescine + Oxygen + H+ <=> 1-Methylpyrrolinium + Hydrogen peroxide + Ammonia (R04027, EC 1.4.3.21). Catalysed by primary-amine oxidase: C1I64_11765, C1I64_17145.
  sn-Glycerol 3-phosphate <=> Glycerone phosphate. sn-Glycerol 3-phosphate + NAD+ <=> Glycerone phosphate + NADH + H+ (R00842, EC 1.1.1.94). Catalysed by glycerol-3-phosphate dehydrogenase (NAD(P)+): C1I64_03715.
  sn-Glycerol 3-phosphate <=> Glycerone phosphate. sn-Glycerol 3-phosphate + NADP+ <=> Glycerone phosphate + NADPH + H+ (R00844, EC 1.1.1.94). Catalysed by glycerol-3-phosphate dehydrogenase (NAD(P)+): C1I64_03715.
  sn-Glycerol 3-phosphate <=> Glycerone phosphate. sn-Glycerol 3-phosphate + FAD <=> Glycerone phosphate + FADH2 (R00848, EC 1.1.5.3). Catalysed by glycerol-3-phosphate dehydrogenase: C1I64_02035.
